Estrogen metabolism in an organism or community that the file does not name
Subsystem of workspaceTestingODEs20thAug (franciscozorrilla/Chalmers-iGEM2018), a genome-scale metabolic model of an organism or community that the file does not name. It holds 61 reactions.

- 2 H+ + O2 + testosterone ⇌ 19-hydroxytestosterone + H2O in the cytosol. Unspecific Monooxygenase (EC 1.14.14.1), no gene assigned.
- 19-hydroxytestosterone + 2 H+ + O2 ⇌ 19-oxo-testosterone + 2 H2O in the cytosol. HMR_2030 (EC 1.14.14.1), no gene assigned.
- 19-oxo-testosterone + 2 H+ + O2 ⇌ estradiol-17beta + formate + H2O in the cytosol. HMR_2031 (EC 1.14.14.1), no gene assigned.
- estrone + H+ + NADPH ⇌ estradiol-17beta + NADP+ in the cytosol. HMR_2036 (EC 1.1.1.62), no gene assigned.
- estradiol-17beta + H+ + NADPH + O2 ⇌ 2-hydroxyestradiol-17beta + H2O + NADP+ in the cytosol. HMR_2042 (EC 1.14.14.1), no gene assigned.
- 2-hydroxy-3-methoxy-17beta-estradiol + SAH ⇌ 2-hydroxyestradiol-17beta + SAM in the cytosol. HMR_2044 (EC 2.1.1.6), no gene assigned.
- 2-hydroxyestradiol-17beta + SAM ⇌ 2-methoxyestradiol-17beta + SAH in the cytosol. HMR_2045 (EC 2.1.1.6), no gene assigned.
- 17beta-estradiol-2,3-semiquinone + 2 H+ + H2O ⇌ 2-hydroxyestradiol-17beta + H2O2 in the cytosol. HMR_2099 (EC 1.11.1.7, 1.11.1.8, 1.11.2.2), no gene assigned.
- estradiol-17beta + H+ + NADPH + O2 ⇌ 4-hydroxy-17beta-estradiol + H2O + NADP+ in the cytosol. HMR_2046 (EC 1.14.13.67), no gene assigned.
- 4-hydroxy-17beta-estradiol + SAM ⇌ 4-methoxy-17beta-estradiol + SAH in the cytosol. HMR_2048 (EC 2.1.1.6), no gene assigned.
- 17beta-estradiol-3,4-semiquinone + 2 H2O ⇌ 4-hydroxy-17beta-estradiol + H2O2 in the cytosol. Peroxidase (EC 1.11.1.7, 1.11.1.8, 1.11.2.2), no gene assigned.
- 19-oxoandrostenedione + 2 H+ + O2 ⇌ estrone + formate + H2O in the cytosol. HMR_2034 (EC 1.14.14.1), no gene assigned.
- estrone 3-sulfate + H2O ⇌ estrone + sulfate in the cytosol. HMR_2038 (EC 3.1.6.1, 3.1.6.2), no gene assigned.
- estrone + H+ + NADPH + O2 ⇌ 4-hydroxyestrone + H2O + NADP+ in the cytosol. HMR_2049 (EC 1.14.13.67), no gene assigned.
- 4-hydroxyestrone + SAM ⇌ 4-methoxyestrone + SAH in the cytosol. HMR_2052 (EC 2.1.1.6), no gene assigned.
- 4-hydroxyestrone + H2O2 ⇌ estrone-3,4-semiquinone + 2 H+ + H2O in the cytosol. HMR_2076 (EC 1.11.1.7, 1.11.1.8, 1.11.2.2), no gene assigned.
- estrone-3,4-semiquinone + O2 ⇌ estrone-3,4-quinone + O2- in the cytosol. HMR_2079, no gene assigned.
- estrone-3,4-quinone + GSH ⇌ 4-hydroxyestrone-2-S-glutathione in the cytosol. HMR_2083 (EC 2.5.1.18), no gene assigned.
- estrone-2,3-semiquinone + O2 ⇌ estrone-2,3-quinone + O2- in the cytosol. HMR_2064, no gene assigned.
- estrone-2,3-quinone + GSH ⇌ 2-hydroxyestrone-1-S-glutathione in the cytosol. HMR_2068 (EC 2.5.1.18), no gene assigned.
- estrone-2,3-quinone + GSH ⇌ 2-hydroxyestrone-4-S-glutathione in the cytosol. HMR_2072 (EC 2.5.1.18), no gene assigned.
- 17beta-estradiol-3,4-semiquinone + O2 ⇌ 17beta-estradiol-3,4-quinone + O2- in the cytosol. HMR_2091, no gene assigned.
- 17beta-estradiol-3,4-quinone + GSH ⇌ 4-hydroxy-17beta-estradiol-2-S-glutathione in the cytosol. HMR_2095 (EC 2.5.1.18), no gene assigned.
- 17beta-estradiol-2,3-semiquinone + O2 ⇌ 17beta-estradiol-2,3-quinone + O2- in the cytosol. HMR_2102, no gene assigned.
- 17beta-estradiol-2,3-quinone + GSH ⇌ 2-hydroxy-17beta-estradiol-4-S-glutathione in the cytosol. HMR_2106 (EC 2.5.1.18), no gene assigned.
- 17beta-estradiol-2,3-quinone + GSH ⇌ 2-hydroxy-17beta-estradiol-1-S-glutathione in the cytosol. HMR_2110 (EC 2.5.1.18), no gene assigned.
- estrone + H+ + NADPH + O2 ⇌ 16alpha-hydroxyestrone + H2O + NADP+ in the cytosol. HMR_2053 (EC 1.14.14.1), no gene assigned.
- estrone + H+ + NADPH + O2 ⇌ 2-hydroxyestrone + H2O + NADP+ in the cytosol. HMR_2055 (EC 1.14.13.67), no gene assigned.
- 2-hydroxyestrone + SAM ⇌ 2-methoxyestrone + SAH in the cytosol. HMR_2058 (EC 2.1.1.6), no gene assigned.
- 2-hydroxy-3-methoxyestrone + SAH ⇌ 2-hydroxyestrone + SAM in the cytosol. HMR_2060 (EC 2.1.1.6), no gene assigned.
- 2-hydroxyestrone + H2O2 ⇌ estrone-2,3-semiquinone + 2 H+ + H2O in the cytosol. HMR_2061 (EC 1.11.1.7, 1.11.1.8, 1.11.2.2), no gene assigned.
- 4-androstene-3,17-dione + 2 H+ + O2 ⇌ 19-hydroxyandrostenedione + H2O in the cytosol. HMR_2032 (EC 1.14.14.1), no gene assigned.
- 19-hydroxyandrostenedione + 2 H+ + O2 ⇌ 19-oxoandrostenedione + 2 H2O in the cytosol. HMR_2033 (EC 1.14.14.1), no gene assigned.
- estradiol-17beta + H+ + NADPH + O2 ⇌ 2-hydroxyestradiol-17beta + H2O + NADP+ in the endoplasmic reticulum. HMR_2043 (EC 1.14.14.1), no gene assigned.
- estradiol-17beta + H+ + NADPH + O2 ⇌ 4-hydroxy-17beta-estradiol + H2O + NADP+ in the endoplasmic reticulum. HMR_2047 (EC 1.14.13.67), no gene assigned.
- estrone + H+ + NADPH + O2 ⇌ 4-hydroxyestrone + H2O + NADP+ in the endoplasmic reticulum. HMR_2051 (EC 1.14.13.67), no gene assigned.
- 4-hydroxyestrone + H2O2 ⇌ estrone-3,4-semiquinone + 2 H+ + H2O in the endoplasmic reticulum. HMR_2078 (EC 1.11.1.7, 1.11.1.8, 1.11.2.2), no gene assigned.
- estrone + H+ + NADPH + O2 ⇌ 16alpha-hydroxyestrone + H2O + NADP+ in the endoplasmic reticulum. HMR_2054 (EC 1.14.14.1), no gene assigned.
- estrone + H+ + NADPH + O2 ⇌ 2-hydroxyestrone + H2O + NADP+ in the endoplasmic reticulum. HMR_2057 (EC 1.14.13.67), no gene assigned.
- 2-hydroxyestrone + SAM ⇌ 2-methoxyestrone + SAH in the endoplasmic reticulum. HMR_2059 (EC 2.1.1.6), no gene assigned.
- 2-hydroxyestrone + H2O2 ⇌ estrone-2,3-semiquinone + 2 H+ + H2O in the endoplasmic reticulum. HMR_2063 (EC 1.11.1.7, 1.11.1.8, 1.11.2.2), no gene assigned.
- estrone-2,3-quinone + GSH ⇌ 2-hydroxyestrone-1-S-glutathione in the mitochondria. HMR_2069 (EC 2.5.1.18), no gene assigned.
- estrone-2,3-quinone + GSH ⇌ 2-hydroxyestrone-1-S-glutathione in the endoplasmic reticulum. HMR_2070 (EC 2.5.1.18), no gene assigned.
- estrone-2,3-quinone + GSH ⇌ 2-hydroxyestrone-1-S-glutathione in the peroxisome. HMR_2071 (EC 2.5.1.18), no gene assigned.
- estrone-2,3-quinone + GSH ⇌ 2-hydroxyestrone-4-S-glutathione in the mitochondria. HMR_2073 (EC 2.5.1.18), no gene assigned.
- estrone-2,3-quinone + GSH ⇌ 2-hydroxyestrone-4-S-glutathione in the endoplasmic reticulum. HMR_2074 (EC 2.5.1.18), no gene assigned.
- estrone-2,3-quinone + GSH ⇌ 2-hydroxyestrone-4-S-glutathione in the peroxisome. HMR_2075 (EC 2.5.1.18), no gene assigned.
- estrone-3,4-quinone + GSH ⇌ 4-hydroxyestrone-2-S-glutathione in the mitochondria. HMR_2084 (EC 2.5.1.18), no gene assigned.
- estrone-3,4-quinone + GSH ⇌ 4-hydroxyestrone-2-S-glutathione in the endoplasmic reticulum. HMR_2085 (EC 2.5.1.18), no gene assigned.
- estrone-3,4-quinone + GSH ⇌ 4-hydroxyestrone-2-S-glutathione in the peroxisome. HMR_2086 (EC 2.5.1.18), no gene assigned.
- 17beta-estradiol-3,4-semiquinone + 2 H2O ⇌ 4-hydroxy-17beta-estradiol + H2O2 in the lysosome. Peroxidase (EC 1.11.1.7, 1.11.1.8, 1.11.2.2), no gene assigned.
- 17beta-estradiol-3,4-quinone + GSH ⇌ 4-hydroxy-17beta-estradiol-2-S-glutathione in the mitochondria. HMR_2096 (EC 2.5.1.18), no gene assigned.
- 17beta-estradiol-3,4-quinone + GSH ⇌ 4-hydroxy-17beta-estradiol-2-S-glutathione in the endoplasmic reticulum. HMR_2097 (EC 2.5.1.18), no gene assigned.
- 17beta-estradiol-3,4-quinone + GSH ⇌ 4-hydroxy-17beta-estradiol-2-S-glutathione in the peroxisome. HMR_2098 (EC 2.5.1.18), no gene assigned.
- 17beta-estradiol-2,3-semiquinone + 2 H+ + H2O ⇌ 2-hydroxyestradiol-17beta + H2O2 in the lysosome. HMR_2100 (EC 1.11.1.7, 1.11.1.8, 1.11.2.2), no gene assigned.
- 17beta-estradiol-2,3-quinone + GSH ⇌ 2-hydroxy-17beta-estradiol-4-S-glutathione in the mitochondria. HMR_2107 (EC 2.5.1.18), no gene assigned.
- 17beta-estradiol-2,3-quinone + GSH ⇌ 2-hydroxy-17beta-estradiol-4-S-glutathione in the endoplasmic reticulum. HMR_2108 (EC 2.5.1.18), no gene assigned.
- 17beta-estradiol-2,3-quinone + GSH ⇌ 2-hydroxy-17beta-estradiol-4-S-glutathione in the peroxisome. HMR_2109 (EC 2.5.1.18), no gene assigned.
- 17beta-estradiol-2,3-quinone + GSH ⇌ 2-hydroxy-17beta-estradiol-1-S-glutathione in the mitochondria. HMR_2111 (EC 2.5.1.18), no gene assigned.
- 17beta-estradiol-2,3-quinone + GSH ⇌ 2-hydroxy-17beta-estradiol-1-S-glutathione in the endoplasmic reticulum. HMR_2112 (EC 2.5.1.18), no gene assigned.
- 17beta-estradiol-2,3-quinone + GSH ⇌ 2-hydroxy-17beta-estradiol-1-S-glutathione in the peroxisome. HMR_2113 (EC 2.5.1.18), no gene assigned.